Drug metabolism - other enzymes in Leptospira interrogans serovar Lai str. 56601
Subsystem of 189518.3 (emmamglass/PATHGENN), a genome-scale metabolic model of Leptospira interrogans serovar Lai str. 56601. It holds 7 reactions and 8 genes.
The model file names no subsystems; reactions are grouped by the subsystem or pathway that their identifiers have in BiGG, VMH, KEGG or MetaCyc, so a group may be only a fragment of its pathway.
The model names genes by KEGG entries, such as tpx:Turpa_2698. These are probably homologs, not this organism's own genes.

1. ATP:5-fluorouridine 5'-phosphotransferase (rxn11760_c), EC 2.7.1.48
   5-Fluorouridine + ATP <-> 5-Fluorouridine monophosphate + ADP + H+  (cytosol)
   Genes: tpx:Turpa_2698

2. 6-Methylthiopurine 5'-Monophosphate Ribonucleotide:Diphosphate Phospho-D-Ribosyltransferase (rxn11766_c), EC 2.4.2.8
   6-Methylmercaptopurine + PRPP <-> 6-Methylthioinosine-5'-monophosphate + PPi + H+  (cytosol)
   Genes: lil:LA_4295 or paeu:BN889_05176

3. 6-Thioinosine 5'-Monophosphate:Diphosphate Phospho-D-Ribosyltransferase (rxn11765_c), EC 2.4.2.8
   Mercaptopurine + PRPP <-> 6-Thioinosine 5'-monophosphate + PPi + H+  (cytosol)
   Genes: lil:LA_4295 or paeu:BN889_05176

4. 6-thioinosine 5'-monophosphate:NAD+ oxidoreductase (rxn11768_c), EC 1.1.1.205
   6-Thioinosine 5'-monophosphate + H2O + NAD <-> 6-Thioxanthine 5'-monophosphate + NADH + H+  (cytosol)
   Genes: lil:LA_1986 or ftu:FTT_1317c

5. 6-Thioxanthine 5'-Monophosphate:L-Glutamine Amido-Ligase (Amp-Forming) (rxn11772_c), EC 6.3.5.2
   L-Glutamine + 6-Thioxanthine 5'-monophosphate + H2O + ATP <-> 6-Thioguanosine monophosphate + L-Glutamate + PPi + AMP + 3 H+  (cytosol)
   Genes: axo:NH44784_059261 or lil:LA_2087

6. 6-Thioguanosine Monophosphate:Diphosphate Phospho-D-Ribosyltransferase (rxn11773_c), EC 2.4.2.8
   Thioguanine + PRPP <-> PPi + H+ + 6-Thioguanosine monophosphate  (cytosol)
   Genes: lil:LA_4295 or paeu:BN889_05176

7. 5'-deoxy-5-fluorocytidine aminohydrolase (rxn11749_c), EC 3.5.4.5
   5'-Deoxy-5-fluorocytidine + H2O + H+ <-> Doxifluridine + NH3  (cytosol)
   Genes: dau:Daud_2046

Genes: axo:NH44784_059261, lil:LA_2087, lil:LA_1986, ftu:FTT_1317c, tpx:Turpa_2698, lil:LA_4295, paeu:BN889_05176, dau:Daud_2046